Beta oxidation of unsaturated fatty acids (n-7) (mitochondrial) in Homo sapiens
Subsystem of model (SysBioChalmers/EnzymeConstrained_humanModels), a genome-scale metabolic model of Homo sapiens. It holds 17 reactions and 14 genes.

reaction | equation | compartment | EC | gene rule | PMID
HMR_3240: Medium-Chain Acyl Coenzyme A Dehydrogenase | (13Z)-eicosenoyl-CoA + FAD → FADH2 + trans,cis-2,13-eicosadienoyl-CoA | mitochondria | 1.3.8.7, 1.3.8.8, 1.3.8.9, 1.3.99.- | ACADVL or ACADL or ACADM or ACAD9 | -
HMR_3241: Enoyl Coenzyme A Hydratase | H2O + trans,cis-2,13-eicosadienoyl-CoA → 3(S)-hydroxy-13-cis-eicosenoyl-CoA | mitochondria | 4.2.1.17 | HADHA or EHHADH or ECHS1 | -
HMR_3242: 3-Hydroxyacyl Coenzyme A Dehydrogenase | 3(S)-hydroxy-13-cis-eicosenoyl-CoA + NAD+ → 3-oxo-13-cis-eicosenoyl-CoA + H+ + NADH | mitochondria | 1.1.1.35, 1.1.1.211 | HSD17B10 or HADHA or HADH | -
HMR_3243: Acetyl Coenzyme A C-Acyltransferase | 3-oxo-13-cis-eicosenoyl-CoA + CoA → acetyl-CoA + cis-vaccenoyl-CoA | mitochondria | 2.3.1.16, 1.1.1.211 | HADHA or HADHB or ACAA2 | -
HMR_3244: Medium-Chain Acyl Coenzyme A Dehydrogenase | cis-vaccenoyl-CoA + FAD → FADH2 + trans,cis-octadeca-2,11-dienoyl-CoA | mitochondria | 1.3.8.7, 1.3.8.8, 1.3.8.9, 1.3.99.- | ACADVL or ACADL or ACADM or ACAD9 | -
HMR_3245: Enoyl Coenzyme A Hydratase | H2O + trans,cis-octadeca-2,11-dienoyl-CoA → (S)-3-hydroxy-11-cis-octadecenoyl-CoA | mitochondria | 4.2.1.17 | HADHA or EHHADH or ECHS1 | -
HMR_3246: 3-Hydroxyacyl Coenzyme A Dehydrogenase | (S)-3-hydroxy-11-cis-octadecenoyl-CoA + NAD+ → 3-oxo-11-cis-octadecenoyl-CoA + H+ + NADH | mitochondria | 1.1.1.35, 1.1.1.211 | HSD17B10 or HADHA or HADH | -
HMR_3247: Acetyl Coenzyme A C-Acyltransferase | 3-oxo-11-cis-octadecenoyl-CoA + CoA → acetyl-CoA + palmitoleoyl-CoA | mitochondria | 2.3.1.16, 1.1.1.211 | HADHA or HADHB or ACAA2 | -
HMR_3250 | FAD + palmitoleoyl-CoA → FADH2 + trans,cis-hexadeca-2,9-dienoyl-CoA | mitochondria | 1.3.8.7, 1.3.8.8, 1.3.8.9, 1.3.99.- | ACADVL or ACADL or ACADM or ACAD9 | 1047780, 8973539, 11135616
HMR_3252 | H2O + trans,cis-hexadeca-2,9-dienoyl-CoA → (S)-3-hydroxypalmitoleoyl-CoA | mitochondria | 4.2.1.17 | HADHA or EHHADH or ECHS1 | 9920399, 10407780, 9568246, 7923814
HMR_3254 | (S)-3-hydroxypalmitoleoyl-CoA + NAD+ → 3-oxopalmitoleoyl-CoA + H+ + NADH | mitochondria | 1.1.1.35, 1.1.1.211 | HSD17B10 or HADHA or HADH | 7923814, 8319713, 11427448, 9920399
HMR_3256 | 3-oxopalmitoleoyl-CoA + CoA → (7Z)-tetradecenoyl-CoA + acetyl-CoA | mitochondria | 2.3.1.16, 1.1.1.211 | HADHA or HADHB or ACAA2 | 7923814, 9920399, 9568246
HMR_3258 | (7Z)-tetradecenoyl-CoA + FAD → FADH2 + trans,cis-myristo-2,7-dienoyl-CoA | mitochondria | 1.3.8.7, 1.3.8.8, 1.3.8.9, 1.3.99.- | ACADVL or ACADL or ACADM or ACAD9 | 1047780, 8973539, 11135616
HMR_3260 | H2O + trans,cis-myristo-2,7-dienoyl-CoA → cis-(3S)-hydroxytetradec-7-enoyl-CoA | mitochondria | 4.2.1.17 | HADHA or EHHADH or ECHS1 | 9568246, 7923814, 9920399, 10407780
HMR_3262 | cis-(3S)-hydroxytetradec-7-enoyl-CoA + NAD+ → 3-oxomyrist-7-enoyl-CoA + H+ + NADH | mitochondria | 1.1.1.35, 1.1.1.211 | HSD17B10 or HADHA or HADH | 8319713, 11427448, 9920399, 7923814
HMR_3264 | 3-oxomyrist-7-enoyl-CoA + CoA → (5Z)-dodecenoyl-CoA + acetyl-CoA | mitochondria | 2.3.1.16, 1.1.1.211 | HADHA or HADHB or ACAA2 | 9920399, 9568246, 7923814
HMR_3272 | (2E)-dodecenoyl-CoA ⇌ (5Z)-dodecenoyl-CoA | mitochondria | 5.3.3.8, 5.3.3.- | ECH1 or ECI1 or ECI2 | 8486162